Bl_obeum_A2162 (cumbof/muODE): m-cresol degradation
Organism: an organism or community that the file does not name
8 reactions and 1 gene.

reaction | equation | compartment | EC | gene rule | PMID
rxn00958_c0: 4-Hydroxybenzaldehyde:NADP+ oxidoreductase | H2O + NADP + p-Hydroxybenzaldehyde <-> 2 H+ + NADPH + 4-Hydroxybenzoate | cytosol | 1.2.1.96 | NZ_DS483516_1_180 | -
rxn01033_c0: benzaldehyde:NADP+ oxidoreductase | H2O + NADP + Benzaldehyde <-> 2 H+ + NADPH + Benzoate | cytosol | 1.2.1.7 | NZ_DS483516_1_180 | -
rxn03601_c0: p-Methylbenzaldehyde:NADP+ oxidoreductase | H2O + NADP + p-Tolualdehyde <-> 2 H+ + NADPH + Toluate | cytosol | 1.2.1.28 | NZ_DS483516_1_180 | -
rxn12782_c0: Benzaldehyde dehydrogenase | H2O + NAD + p-Tolualdehyde <-> 2 H+ + NADH + Toluate | cytosol | 1.2.1.7 | NZ_DS483516_1_180 | -
rxn03934_c0: rxn03934 | H2O + NADP + o-Tolualdehyde <-> 2 H+ + NADPH + o-Toluate | cytosol | 1.2.1.28 | NZ_DS483516_1_180 | -
rxn03935_c0: rxn03935 | H2O + NADP + m-Tolualdehyde <-> 2 H+ + NADPH + m-toluate | cytosol | 1.2.1.28 | NZ_DS483516_1_180 | -
rxn12781_c0: Benzaldehyde dehydrogenase | H2O + NAD + m-Tolualdehyde <-> 2 H+ + NADH + m-toluate | cytosol | 1.2.1.7 | NZ_DS483516_1_180 | -
rxn07481_c0: 3-hydroxybenzaldehyde:NADP+ oxidoreductase | H2O + NADP + 3-Hydroxybenzaldehyde <-> 2 H+ + NADPH + 3-Hydroxybenzoate | cytosol | 1.2.1.7 | NZ_DS483516_1_180 | -